Organism: Homo sapiens
Category: Metabolite Pathway / Metabolic

Summary
A triglyceride (TG, triacylglycerol, TAG, or triacylglyceride) is an ester derived from glycerol and three fatty acids. Triglycerides are the main constituents of body fat in humans and other animals, as well as vegetable fat. They are also present in the blood to enable the bidirectional transference of adipose fat and blood glucose from the liver, and are a major component of human skin oils. (Wikipedia) De novo biosynthesis of triglycerides is also known as the phosphatidic acid pathway, and it is mainly associated with the liver and adipose tissue. All membrane-localized enzymes are coloured dark green in the image. First, dihydroxyacetone phosphate (or glycerone phosphate) from glycolysis is used by the cytosolic enzyme glycerol-3-phosphate dehydrogenase [NAD(+)] to synthesize sn-glycerol 3-phosphate. Second, the mitochondrial outer membrane enzyme glycerol-3-phosphate acyltransferase esterifies an acyl-group to the sn-1 position of sn-glycerol 3-phosphate to form 1-acyl-sn-glycerol 3-phosphate (lysophosphatidic acid or LPA). The next three steps are localized to the endoplasmic reticulum membrane. The enzyme 1-acyl-sn-glycerol-3-phosphate acyltransferase converts LPA into phosphatidic acid (1,2-diacyl-sn-glycerol 3-phosphate) by esterifying an acyl-group to the sn-2 position of the glycerol backbone. Next, magnesium-dependent phosphatidate phosphatase catalyzes the conversion of phosphatidic acid into diacylglycerol. Last, the enzyme diacylglycerol O-acyltransferase synthesizes triacylglycerol from diacylglycerol and a fatty acyl-CoA.

Steps
1. NADH + Dihydroxyacetone phosphate + Hydrogen Ion => NAD + Glycerol 3-phosphate; enzyme: Glycerol-3-phosphate dehydrogenase [NAD(+)], cytoplasmic (GPD1)
2. Heneicosanoyl-CoA + Glycerol 3-phosphate => Coenzyme A + LPA(21:0/0:0); enzyme: Glycerol-3-phosphate acyltransferase 1, mitochondrial (GPAM)
3. LPA(21:0/0:0) + Isododecanoyl-CoA => Coenzyme A + PA(21:0/i-12:0); enzyme: 1-acyl-sn-glycerol-3-phosphate acyltransferase alpha (AGPAT1)
4. PA(21:0/i-12:0) + Water => Phosphate + DG(21:0/i-12:0/0:0); enzyme: Phosphatidate phosphatase LPIN1 (LPIN1)
5. Isoheneicosanoyl-CoA + DG(21:0/i-12:0/0:0) => Coenzyme A + TG(21:0/i-12:0/i-21:0); enzyme: Diacylglycerol O-acyltransferase 1 (DGAT1)

Linked pathways
Glycolysis via Dihydroxyacetone phosphate

Proteins
Glycerol-3-phosphate acyltransferase 1, mitochondrial (GPAM, Q9HCL2); Glycerol-3-phosphate dehydrogenase [NAD(+)], cytoplasmic (GPD1, P21695); 1-acyl-sn-glycerol-3-phosphate acyltransferase alpha (AGPAT1, Q99943); Diacylglycerol O-acyltransferase 1 (DGAT1, O75907); Phosphatidate phosphatase LPIN1 (LPIN1, Q14693)

Metabolites
Coenzyme A; DG(21:0/i-12:0/0:0); Dihydroxyacetone phosphate; Glycerol 3-phosphate; Heneicosanoyl-CoA; Hydrogen Ion; Isododecanoyl-CoA; Isoheneicosanoyl-CoA; LPA(21:0/0:0); NAD; NADH; PA(21:0/i-12:0); Phosphate; TG(21:0/i-12:0/i-21:0); Water

References
PMID 18238778, PMID 21873652, PMID 16214399, PMID 8944226, PMID 24549054, PMID 7772607, PMID 14702039, PMID 17974005

Pathway: De Novo Triacylglycerol Biosynthesis TG(21:0/i-12:0/i-21:0) (SMP0035689, PW036591)